One subsystem of Path2Models BMID000000141233, a genome-scale metabolic model of Azobacteroides pseudotrichonymphae genomovar. CFP2: 7 reactions and 10 genes.
The model assigns no subsystems; reactions are grouped by the KEGG pathway of their KEGG reaction, so a group may be only a fragment of its pathway. Arrows are two-way because the pipeline did not curate directions.

reaction | equation | compartment | EC | gene rule | PMID
L-Glutamate:ammonia ligase (ADP-forming) | H(+) + L-glutamine zwitterion + ADP + phosphate <=> NH4(+) + ATP + L-glutamate | intracellular | 6.3.1.2 | CFPG_521 | -
L-Glutamate:NADP+ oxidoreductase (transaminating) | H(+) + 2-oxoglutarate + L-glutamine zwitterion + NADPH <=> NADP(+) + 2 L-glutamate | intracellular | 1.4.1.13 | CFPG_312 or CFPG_313 or CFPG_582 or CFPG_356 or CFPG_438 or CFPG_314 | -
L-glutamate:NAD+ oxidoreductase (transaminating) | H(+) + NADH(2-) + 2-oxoglutarate + L-glutamine zwitterion <=> NAD(+) + 2 L-glutamate | intracellular | 1.4.1.14 | CFPG_312 or CFPG_313 or CFPG_582 or CFPG_356 or CFPG_438 or CFPG_314 | -
L-glutamate:NAD+ oxidoreductase (deaminating) | H2O + NAD(+) + L-glutamate <=> H(+) + NADH(2-) + NH4(+) + 2-oxoglutarate | intracellular | 1.4.1.2, 1.4.1.3, 1.4.1.4 | CFPG_312 or CFPG_313 or CFPG_356 or CFPG_438 or CFPG_582 | -
L-Glutamate:NADP+ oxidoreductase (deaminating) | H2O + NADP(+) + L-glutamate <=> H(+) + NH4(+) + 2-oxoglutarate + NADPH | intracellular | 1.4.1.13, 1.4.1.2, 1.4.1.3, 1.4.1.4 | CFPG_312 or CFPG_313 or CFPG_356 or CFPG_438 or CFPG_582 | -
reduced ferredoxin:dinitrogen oxidoreductase (ATP-hydrolysing) | 8 H(+) + 8 reduced ferredoxin + 16 H2O + 16 ATP + dinitrogen <=> 2 NH4(+) + 8 oxidized ferredoxin + 16 ADP + 16 phosphate + H2 | intracellular | 1.18.6.1 | CFPG_545 or CFPG_548 or CFPG_549 | -
Reduced flavodoxin:dinitrogen oxidoreductase (ATP-hydrolysing) | H2O + ATP + 6 a reduced flavodoxin + dinitrogen <=> 2 NH4(+) + 6 an oxidized flavodoxin + ADP + phosphate | intracellular | 1.19.6.1 | CFPG_545 or CFPG_548 or CFPG_549 | -

Genes: CFPG_312, CFPG_313, CFPG_582, CFPG_356, CFPG_438, CFPG_314, CFPG_521, CFPG_545, CFPG_548, CFPG_549

Subsystem: Nitrogen metabolism